Generated by homology with MetaCyc database (JunGeng/Microbiota-D3): glycolysis V (Pyrococcus)
Organism: Bacteroides thetaiotaomicron
6 reactions and 8 genes.

1. fructose-bisphosphate aldolase;fructose-1,6-bisphosphate aldolase;D-fructose-1,6-bisphosphate D-glyceraldehyde-3-phosphate-lyase (glycerone-phosphate-forming);fructose bisphosphate aldolase;D-fructose 1,6-bisphosphate aldolase (F16ALDOLASE-RXN), EC 4.1.2.13
   beta-D-fructose 1,6-bisphosphate ⇌ glycerone phosphate + D-glyceraldehyde 3-phosphate  (system)
   Genes: NP_810019.1 or NP_810572.1

2. triose phosphate isomerase;D-glyceraldehyde-3-phosphate aldose-ketose-isomerase;triosephosphate isomerase;triose-phosphate isomerase (TRIOSEPISOMERIZATION-RXN), EC 5.3.1.1
   D-glyceraldehyde 3-phosphate ⇌ glycerone phosphate  (system)
   Genes: NP_812840.1

3. 2,3-bisphosphoglycerate-independent phosphoglycerate mutase;2,3-bisphosphoglycerate-dependent phosphoglycerate mutase;cofactor-independent phosphoglycerate mutase (3PGAREARR-RXN), EC 5.4.2.12
   2-phospho-D-glycerate ⇌ 3-phospho-D-glycerate  (system)
   Genes: NP_811315.1 or NP_812331.1

4. enolase;phosphoglycerate enolase;phosphopyruvate hydratase (2PGADEHYDRAT-RXN), EC 4.2.1.11
   2-phospho-D-glycerate ⇌ phosphoenolpyruvate + H2O  (system)
   Genes: NP_813483.1

5. pyruvate kinase (PEPDEPHOS-RXN), EC 2.7.1.40
   ADP + phosphoenolpyruvate + H+ → ATP + pyruvate  (system)
   Genes: NP_811753.1

6. phosphohexose isomerase;phosphoglucose isomerase;glucose-6-phosphate isomerase;Glucose-6-phosphate isomerase;glucose 6-phosphate isomerase (PGLUCISOM-RXN), EC 5.3.1.9
   D-glucose-6-phosphate ⇌ beta-D-fructofuranose 6-phosphate  (system)
   Genes: NP_811037.1